A KEGG organism pathway
Organism: Bacillus subtilis subsp. subtilis RO-NN-1 (Prokaryotes > Bacteria > Bacilli > Bacillus)
Derived from the reference map by orthology, which does not show that the pathway is active here.

## Reactions
- Cephalosporin C => Deacetylcephalosporin C. Cephalosporin C + H2O <=> Deacetylcephalosporin C + Acetate (R03062, EC 3.1.1.41). Catalysed by cephalosporin-C deacetylase: I33_0363.
- Penicillin => 6-Aminopenicillanate. Penicillin + H2O <=> Carboxylate + 6-Aminopenicillanate (R02170, EC 3.5.1.11). Catalysed by penicillin V amidase: I33_4122.
- Penicillin => Penicilloic acid. Penicillin + H2O <=> Penicilloic acid (R06363, EC 3.5.2.6). Catalysed by beta-lactamase class A: I33_2109.

## Compounds on the reference map, across all species
L-Cysteine; L-Valine; Penicillin; Cephalosporin C; L-2-Aminoadipate; 6-Aminopenicillanate; Deacetylcephalosporin C; (7R)-7-(5-Carboxy-5-oxopentanoyl)aminocephalosporinate; delta-(L-2-Aminoadipyl)-L-cysteinyl-D-valine; Isopenicillin N; Penicillin N; Deacetoxycephalosporin C; Cephamycin C; Penicilloic acid; O-Carbamoyl-deacetylcephalosporin C; 7a-Hydroxy-O-carbamoyl-deacetylcephalosporin C; 7-Aminocephalosporanic acid; (7R)-7-(4-Carboxybutanamido)cephalosporanate

The pathway described above: Penicillin and cephalosporin biosynthesis - Bacillus subtilis subsp. subtilis RO-NN-1
KEGG pathway bsr00311
Class: Metabolism > Biosynthesis of other secondary metabolites

Penicillins (Penams) and cephalosporins (cephems) are beta-lactam antibiotics containing 6-aminopenicillanate (6-APA) and 7-aminocephalosporanate (7-ACA) nuclei, respectively. 6-APA and 7-ACA are key intermediates for a variety of semisynthetic penicillin and cephalosporin derivatives. Penicillins are produced only by fungi, while cephalosporins (including cephamycins) are produced by fungi and bacteria. Both antibiotics are synthesized from L-2-aminoadipate, L-cysteine and L-valine through a common pathway. It starts with the condensation of these three amino acids by the non-ribosomal peptide synthetase to form the tripeptide delta-(L-2-aminoadipyl)-L-cysteinyl-D-valine (ACV). The linear ACV tripeptide is then converted to bicyclic isopenicillin N by isopenicillin N synthase, in which the beta-lactam ring is formed. Isopenicillin N is the branch point of penicillin and cephalosporin pathways.

## Related pathways
- Lysine degradation
